S52_minglc_871_04-11-2021 (andreas-wagner-uzh/community-assembly-2022): Methane metabolism
Organism: an organism or community that the file does not name
5 reactions.
The model file names no subsystems; reactions are grouped by the subsystem or pathway that their identifiers have in BiGG, VMH, KEGG or MetaCyc, so a group may be only a fragment of its pathway.

reaction | equation | compartment | EC | gene rule | PMID
(2R)-O-phospho-3-sulfolactate sulfo-lyase | (2R)-Phosphosulfolactate <-> Phosphoenolpyruvate + Sulfite | cytosol | - | - | -
D-Fructose-1,6-bisphosphate D-glyceraldehyde-3-phosphate-lyase | Glycerone-phosphate + Glyceraldehyde3-phosphate -> D-fructose-1,6-bisphosphate | cytosol | - | - | -
Formylmethanofuran:5,6,7,8-tetrahydromethanopterin | Formylmethanofuran + H4MPT <-> Methanofuran + 5-Formyl-H4MPT | cytosol | - | - | -
methanol:NAD+ oxidoreductase | NAD + meoh <-> NADH + Formaldehyde + H+ | cytosol | - | - | -
rxn07848 | NADP + 5,10-Methylenetetrahydromethanopterin -> NADPH + 5,10-Methenyltetrahydromethanopterin | cytosol | - | - | -